Organism: Homo sapiens

## Associated metabolites
PC(14:0/20:4(6Z,8E,10E,14Z)-2OH(5S,12R)); PC(14:0/20:4(7E,9E,11Z,13E)-3OH(5S,6R,15S)); PC(14:0/20:4(8Z,11Z,14Z,17Z)-2OH(5S,6R)); PC(14:0/20:5(5Z,8Z,10E,14Z,17Z)-OH(12)); PC(14:0/20:5(5Z,8Z,11Z,14Z,16E)-OH(18)); PC(14:0/20:5(5Z,8Z,11Z,14Z,16E)-OH(18R)); PC(14:0/20:5(6E,8Z,11Z,14Z,17Z)-OH(5)); PC(14:0/20:5(7Z,9Z,11E,13E,17Z)-3OH(5,6,15)); PC(14:0/22:5(4Z,7Z,10Z,13Z,19Z)-O(16,17)); PC(14:0/22:6(4Z,7Z,10Z,12E,16Z,19Z)-OH(14)); PC(14:0/22:6(4Z,7Z,10Z,13E,15E,19Z)-OH(17)); PC(14:0/22:6(4Z,7Z,11E,13Z,15E,19Z)-2OH(10S,17)); PC(14:0/22:6(4Z,8Z,10Z,13Z,16Z,19Z)-OH(7)); PC(14:0/22:6(5Z,7Z,10Z,13Z,16Z,19Z)-OH(4)); PC(14:0/22:6(5Z,8E,10Z,13Z,15E,19Z)-2OH(7S, 17S)); PC(14:0/5-iso PGF2VI); PC(14:0/6 keto-PGF1alpha); PC(14:0/LTE4); PC(14:0/PGD1); PC(14:0/PGD2); PC(14:0/PGE1); PC(14:0/PGE2); PC(14:0/PGF1alpha); PC(14:0/PGF2alpha); PC(14:0/PGJ2); PC(14:0/TXB2); PC(14:1(9Z)/18:1(12Z)-2OH(9,10)); PC(14:1(9Z)/18:1(12Z)-O(9S,10R)); PC(14:1(9Z)/18:1(9Z)-O(12,13)); PC(14:1(9Z)/18:2(10E,12Z)+=O(9)); PC(14:1(9Z)/18:2(9Z,11E)+=O(13)); PC(14:1(9Z)/18:3(10,12,15)-OH(9)); PC(14:1(9Z)/18:3(9,11,15)-OH(13)); PC(14:1(9Z)/20:3(5Z,11Z,14Z)-O(8,9)); PC(14:1(9Z)/20:3(5Z,8Z,11Z)-O(14R,15S)); PC(14:1(9Z)/20:3(5Z,8Z,14Z)-O(11S,12R)); PC(14:1(9Z)/20:3(6,8,11)-OH(5)); PC(14:1(9Z)/20:3(8Z,11Z,14Z)-2OH(5,6)); PC(14:1(9Z)/20:3(8Z,11Z,14Z)-O(5,6)); PC(14:1(9Z)/20:4(5E,8Z,12Z,14Z)-OH(11R)); PC(14:1(9Z)/20:4(5Z,7E,11Z,14Z)-OH(9)); PC(14:1(9Z)/20:4(5Z,8Z,10E,14Z)-OH(12S)); PC(14:1(9Z)/20:4(5Z,8Z,11Z,13E)+=O(15)); PC(14:1(9Z)/20:4(5Z,8Z,11Z,13E)-OH(15S)); PC(14:1(9Z)/20:4(5Z,8Z,11Z,14Z)-OH(16R)); PC(14:1(9Z)/20:4(5Z,8Z,11Z,14Z)-OH(17)); PC(14:1(9Z)/20:4(5Z,8Z,11Z,14Z)-OH(18R)); PC(14:1(9Z)/20:4(5Z,8Z,11Z,14Z)-OH(19S)); PC(14:1(9Z)/20:4(5Z,8Z,11Z,14Z)-OH(20)); PC(14:1(9Z)/20:4(6E,8Z,11Z,13E)-2OH(5S,15S)); PC(14:1(9Z)/20:4(6E,8Z,11Z,14Z)+=O(5)); PC(14:1(9Z)/20:4(6E,8Z,11Z,14Z)-OH(5S)); PC(14:1(9Z)/20:4(6Z,8E,10E,14Z)-2OH(5S,12R)); PC(14:1(9Z)/20:4(7E,9E,11Z,13E)-3OH(5S,6R,15S)); PC(14:1(9Z)/20:4(8Z,11Z,14Z,17Z)-2OH(5S,6R)); PC(14:1(9Z)/20:5(5Z,8Z,10E,14Z,17Z)-OH(12)); PC(14:1(9Z)/20:5(5Z,8Z,11Z,14Z,16E)-OH(18)); PC(14:1(9Z)/20:5(5Z,8Z,11Z,14Z,16E)-OH(18R)); PC(14:1(9Z)/20:5(6E,8Z,11Z,14Z,17Z)-OH(5)); PC(14:1(9Z)/20:5(7Z,9Z,11E,13E,17Z)-3OH(5,6,15)); PC(14:1(9Z)/22:5(4Z,7Z,10Z,13Z,19Z)-O(16,17)); PC(14:1(9Z)/22:6(4Z,7Z,10Z,12E,16Z,19Z)-OH(14)); PC(14:1(9Z)/22:6(4Z,7Z,10Z,13E,15E,19Z)-OH(17)); PC(14:1(9Z)/22:6(4Z,7Z,11E,13Z,15E,19Z)-2OH(10S,17)); PC(14:1(9Z)/22:6(4Z,8Z,10Z,13Z,16Z,19Z)-OH(7)); PC(14:1(9Z)/22:6(5Z,7Z,10Z,13Z,16Z,19Z)-OH(4)); PC(14:1(9Z)/22:6(5Z,8E,10Z,13Z,15E,19Z)-2OH(7S, 17S)); PC(14:1(9Z)/5-iso PGF2VI); PC(14:1(9Z)/6 keto-PGF1alpha); PC(14:1(9Z)/LTE4); PC(14:1(9Z)/PGD1); PC(14:1(9Z)/PGD2); PC(14:1(9Z)/PGE1); PC(14:1(9Z)/PGE2); PC(14:1(9Z)/PGF1alpha); PC(14:1(9Z)/PGF2alpha); PC(14:1(9Z)/PGJ2); PC(14:1(9Z)/TXB2); PC(15:0/18:1(12Z)-2OH(9,10)); PC(15:0/18:1(12Z)-O(9S,10R)); PC(15:0/18:1(9Z)-O(12,13)); PC(15:0/18:2(10E,12Z)+=O(9)); PC(15:0/18:2(9Z,11E)+=O(13)); PC(15:0/18:3(10,12,15)-OH(9)); PC(15:0/18:3(9,11,15)-OH(13)); PC(15:0/20:3(5Z,11Z,14Z)-O(8,9)); PC(15:0/20:3(5Z,8Z,11Z)-O(14R,15S)); PC(15:0/20:3(5Z,8Z,14Z)-O(11S,12R)); PC(15:0/20:3(6,8,11)-OH(5)); PC(15:0/20:3(8Z,11Z,14Z)-2OH(5,6)); PC(15:0/20:3(8Z,11Z,14Z)-O(5,6)); PC(15:0/20:4(5E,8Z,12Z,14Z)-OH(11R)); PC(15:0/20:4(5Z,7E,11Z,14Z)-OH(9)); PC(15:0/20:4(5Z,8Z,10E,14Z)-OH(12S)); PC(15:0/20:4(5Z,8Z,11Z,13E)+=O(15)); PC(15:0/20:4(5Z,8Z,11Z,13E)-OH(15S)); PC(15:0/20:4(5Z,8Z,11Z,14Z)-OH(16R)); PC(15:0/20:4(5Z,8Z,11Z,14Z)-OH(17)); PC(15:0/20:4(5Z,8Z,11Z,14Z)-OH(18R)); PC(15:0/20:4(5Z,8Z,11Z,14Z)-OH(19S)); PC(15:0/20:4(5Z,8Z,11Z,14Z)-OH(20)); PC(15:0/20:4(6E,8Z,11Z,13E)-2OH(5S,15S)); PC(15:0/20:4(6E,8Z,11Z,14Z)+=O(5)); PC(15:0/20:4(6E,8Z,11Z,14Z)-OH(5S)); PC(15:0/20:4(6Z,8E,10E,14Z)-2OH(5S,12R)); PC(15:0/20:4(7E,9E,11Z,13E)-3OH(5S,6R,15S)); PC(15:0/20:4(8Z,11Z,14Z,17Z)-2OH(5S,6R)); PC(15:0/20:5(5Z,8Z,10E,14Z,17Z)-OH(12)); PC(15:0/20:5(5Z,8Z,11Z,14Z,16E)-OH(18)); PC(15:0/20:5(5Z,8Z,11Z,14Z,16E)-OH(18R)); PC(15:0/20:5(6E,8Z,11Z,14Z,17Z)-OH(5)); PC(15:0/20:5(7Z,9Z,11E,13E,17Z)-3OH(5,6,15)); PC(15:0/22:5(4Z,7Z,10Z,13Z,19Z)-O(16,17)); PC(15:0/22:6(4Z,7Z,10Z,12E,16Z,19Z)-OH(14)); PC(15:0/22:6(4Z,7Z,10Z,13E,15E,19Z)-OH(17)); PC(15:0/22:6(4Z,7Z,11E,13Z,15E,19Z)-2OH(10S,17)); PC(15:0/22:6(4Z,8Z,10Z,13Z,16Z,19Z)-OH(7)); PC(15:0/22:6(5Z,7Z,10Z,13Z,16Z,19Z)-OH(4)); PC(15:0/22:6(5Z,8E,10Z,13Z,15E,19Z)-2OH(7S, 17S)); PC(15:0/5-iso PGF2VI); PC(15:0/6 keto-PGF1alpha); PC(15:0/LTE4); PC(15:0/PGD1); PC(15:0/PGD2); PC(15:0/PGE1); PC(15:0/PGE2); PC(15:0/PGF1alpha); PC(15:0/PGF2alpha); PC(15:0/PGJ2); PC(15:0/TXB2); PC(16:0/18:1(12Z)-2OH(9,10)); PC(16:0/18:1(12Z)-O(9S,10R)); PC(16:0/18:1(9Z)-O(12,13)); PC(16:0/18:2(10E,12Z)+=O(9)); PC(16:0/18:2(9Z,11E)+=O(13)); PC(16:0/18:3(10,12,15)-OH(9)); PC(16:0/18:3(9,11,15)-OH(13)); PC(16:0/19:0); PC(16:0/20:3(5Z,11Z,14Z)-O(8,9)); PC(16:0/20:3(5Z,8Z,11Z)-O(14R,15S)); PC(16:0/20:3(5Z,8Z,14Z)-O(11S,12R)); PC(16:0/20:3(6,8,11)-OH(5)); PC(16:0/20:3(8Z,11Z,14Z)-2OH(5,6)); PC(16:0/20:3(8Z,11Z,14Z)-O(5,6)); PC(16:0/20:4(5E,8Z,12Z,14Z)-OH(11R)); PC(16:0/20:4(5Z,7E,11Z,14Z)-OH(9)); PC(16:0/20:4(5Z,8Z,10E,14Z)-OH(12S)); PC(16:0/20:4(5Z,8Z,11Z,13E)+=O(15)); PC(16:0/20:4(5Z,8Z,11Z,13E)-OH(15S)); PC(16:0/20:4(5Z,8Z,11Z,14Z)-OH(16R)); PC(16:0/20:4(5Z,8Z,11Z,14Z)-OH(17)); PC(16:0/20:4(5Z,8Z,11Z,14Z)-OH(18R)); PC(16:0/20:4(5Z,8Z,11Z,14Z)-OH(19S)); PC(16:0/20:4(5Z,8Z,11Z,14Z)-OH(20)); PC(16:0/20:4(6E,8Z,11Z,13E)-2OH(5S,15S)); PC(16:0/20:4(6E,8Z,11Z,14Z)+=O(5)); PC(16:0/20:4(6E,8Z,11Z,14Z)-OH(5S)); PC(16:0/20:4(6Z,8E,10E,14Z)-2OH(5S,12R)); PC(16:0/20:4(7E,9E,11Z,13E)-3OH(5S,6R,15S)); PC(16:0/20:4(8Z,11Z,14Z,17Z)-2OH(5S,6R)); PC(16:0/20:5(5Z,8Z,10E,14Z,17Z)-OH(12)); PC(16:0/20:5(5Z,8Z,11Z,14Z,16E)-OH(18)); PC(16:0/20:5(5Z,8Z,11Z,14Z,16E)-OH(18R)); PC(16:0/20:5(6E,8Z,11Z,14Z,17Z)-OH(5)); PC(16:0/20:5(7Z,9Z,11E,13E,17Z)-3OH(5,6,15)); PC(16:0/22:5(4Z,7Z,10Z,13Z,19Z)-O(16,17)); PC(16:0/22:6(4Z,7Z,10Z,12E,16Z,19Z)-OH(14)); PC(16:0/22:6(4Z,7Z,10Z,13E,15E,19Z)-OH(17)); PC(16:0/22:6(4Z,7Z,11E,13Z,15E,19Z)-2OH(10S,17)); PC(16:0/22:6(4Z,8Z,10Z,13Z,16Z,19Z)-OH(7)); PC(16:0/22:6(5Z,7Z,10Z,13Z,16Z,19Z)-OH(4)); PC(16:0/22:6(5Z,8E,10Z,13Z,15E,19Z)-2OH(7S, 17S)); PC(16:0/5-iso PGF2VI); PC(16:0/6 keto-PGF1alpha); PC(16:0/LTE4); PC(16:0/PGD1); PC(16:0/PGD2); PC(16:0/PGE1); PC(16:0/PGE2); PC(16:0/PGF1alpha); PC(16:0/PGF2alpha); PC(16:0/PGJ2); PC(16:0/TXB2); PC(16:0p/22:6); PC(16:1(9E)/0:0); PC(16:1(9Z)/17:0); PC(16:1(9Z)/18:1(12Z)-2OH(9,10)); PC(16:1(9Z)/18:1(12Z)-O(9S,10R)); PC(16:1(9Z)/18:1(9Z)-O(12,13)); PC(16:1(9Z)/18:2(10E,12Z)+=O(9)); PC(16:1(9Z)/18:2(9Z,11E)+=O(13)); PC(16:1(9Z)/18:3(10,12,15)-OH(9)); PC(16:1(9Z)/18:3(9,11,15)-OH(13)); PC(16:1(9Z)/20:3(5Z,11Z,14Z)-O(8,9)); PC(16:1(9Z)/20:3(5Z,8Z,11Z)-O(14R,15S)); PC(16:1(9Z)/20:3(5Z,8Z,14Z)-O(11S,12R)); PC(16:1(9Z)/20:3(6,8,11)-OH(5)); PC(16:1(9Z)/20:3(8Z,11Z,14Z)-2OH(5,6)); PC(16:1(9Z)/20:3(8Z,11Z,14Z)-O(5,6)); PC(16:1(9Z)/20:4(5E,8Z,12Z,14Z)-OH(11R)); PC(16:1(9Z)/20:4(5Z,7E,11Z,14Z)-OH(9)); PC(16:1(9Z)/20:4(5Z,8Z,10E,14Z)-OH(12S)); PC(16:1(9Z)/20:4(5Z,8Z,11Z,13E)+=O(15)); PC(16:1(9Z)/20:4(5Z,8Z,11Z,13E)-OH(15S)); PC(16:1(9Z)/20:4(5Z,8Z,11Z,14Z)-OH(16R)); PC(16:1(9Z)/20:4(5Z,8Z,11Z,14Z)-OH(17)); PC(16:1(9Z)/20:4(5Z,8Z,11Z,14Z)-OH(18R)); PC(16:1(9Z)/20:4(5Z,8Z,11Z,14Z)-OH(19S)); PC(16:1(9Z)/20:4(5Z,8Z,11Z,14Z)-OH(20)); PC(16:1(9Z)/20:4(6E,8Z,11Z,13E)-2OH(5S,15S)); PC(16:1(9Z)/20:4(6E,8Z,11Z,14Z)+=O(5)); PC(16:1(9Z)/20:4(6E,8Z,11Z,14Z)-OH(5S)); PC(16:1(9Z)/20:4(6Z,8E,10E,14Z)-2OH(5S,12R)); PC(16:1(9Z)/20:4(7E,9E,11Z,13E)-3OH(5S,6R,15S)); PC(16:1(9Z)/20:4(8Z,11Z,14Z,17Z)-2OH(5S,6R)); PC(16:1(9Z)/20:5(5Z,8Z,10E,14Z,17Z)-OH(12)); PC(16:1(9Z)/20:5(5Z,8Z,11Z,14Z,16E)-OH(18)); PC(16:1(9Z)/20:5(5Z,8Z,11Z,14Z,16E)-OH(18R)); PC(16:1(9Z)/20:5(6E,8Z,11Z,14Z,17Z)-OH(5)); PC(16:1(9Z)/20:5(7Z,9Z,11E,13E,17Z)-3OH(5,6,15)); PC(16:1(9Z)/22:5(4Z,7Z,10Z,13Z,19Z)-O(16,17)); PC(16:1(9Z)/22:6(4Z,7Z,10Z,12E,16Z,19Z)-OH(14)); PC(16:1(9Z)/22:6(4Z,7Z,10Z,13E,15E,19Z)-OH(17)); PC(16:1(9Z)/22:6(4Z,7Z,11E,13Z,15E,19Z)-2OH(10S,17)); PC(16:1(9Z)/22:6(4Z,8Z,10Z,13Z,16Z,19Z)-OH(7)); PC(16:1(9Z)/22:6(5Z,7Z,10Z,13Z,16Z,19Z)-OH(4)); PC(16:1(9Z)/22:6(5Z,8E,10Z,13Z,15E,19Z)-2OH(7S, 17S)); PC(16:1(9Z)/5-iso PGF2VI); PC(16:1(9Z)/6 keto-PGF1alpha); PC(16:1(9Z)/LTE4); PC(16:1(9Z)/PGD1); PC(16:1(9Z)/PGD2); PC(16:1(9Z)/PGE1); PC(16:1(9Z)/PGE2); PC(16:1(9Z)/PGF1alpha); PC(16:1(9Z)/PGF2alpha); PC(16:1(9Z)/PGJ2); PC(16:1(9Z)/TXB2); PC(17:0/18:1(12Z)-2OH(9,10)); PC(17:0/18:1(12Z)-O(9S,10R)); PC(17:0/18:1(9Z)-O(12,13)); PC(17:0/18:2(10E,12Z)+=O(9)); PC(17:0/18:2(9Z,11E)+=O(13)); PC(17:0/18:3(10,12,15)-OH(9)); PC(17:0/18:3(9,11,15)-OH(13)); PC(17:0/20:3(5Z,11Z,14Z)-O(8,9)); PC(17:0/20:3(5Z,8Z,11Z)-O(14R,15S)); PC(17:0/20:3(5Z,8Z,14Z)-O(11S,12R)); PC(17:0/20:3(6,8,11)-OH(5)); PC(17:0/20:3(8Z,11Z,14Z)-2OH(5,6)); PC(17:0/20:3(8Z,11Z,14Z)-O(5,6)); PC(17:0/20:4(5E,8Z,12Z,14Z)-OH(11R)); PC(17:0/20:4(5Z,7E,11Z,14Z)-OH(9)); PC(17:0/20:4(5Z,8Z,10E,14Z)-OH(12S)); PC(17:0/20:4(5Z,8Z,11Z,13E)+=O(15)); PC(17:0/20:4(5Z,8Z,11Z,13E)-OH(15S)); PC(17:0/20:4(5Z,8Z,11Z,14Z)-OH(16R)); PC(17:0/20:4(5Z,8Z,11Z,14Z)-OH(17)); PC(17:0/20:4(5Z,8Z,11Z,14Z)-OH(18R)); PC(17:0/20:4(5Z,8Z,11Z,14Z)-OH(19S)); PC(17:0/20:4(5Z,8Z,11Z,14Z)-OH(20)); PC(17:0/20:4(6E,8Z,11Z,13E)-2OH(5S,15S)); PC(17:0/20:4(6E,8Z,11Z,14Z)+=O(5)); PC(17:0/20:4(6E,8Z,11Z,14Z)-OH(5S)); PC(17:0/20:4(6Z,8E,10E,14Z)-2OH(5S,12R)); PC(17:0/20:4(7E,9E,11Z,13E)-3OH(5S,6R,15S)); PC(17:0/20:4(8Z,11Z,14Z,17Z)-2OH(5S,6R)); PC(17:0/20:5(5Z,8Z,10E,14Z,17Z)-OH(12)); PC(17:0/20:5(5Z,8Z,11Z,14Z,16E)-OH(18)); PC(17:0/20:5(5Z,8Z,11Z,14Z,16E)-OH(18R)); PC(17:0/20:5(6E,8Z,11Z,14Z,17Z)-OH(5)); PC(17:0/20:5(7Z,9Z,11E,13E,17Z)-3OH(5,6,15)); PC(17:0/22:5(4Z,7Z,10Z,13Z,19Z)-O(16,17)); PC(17:0/22:6(4Z,7Z,10Z,12E,16Z,19Z)-OH(14)); PC(17:0/22:6(4Z,7Z,10Z,13E,15E,19Z)-OH(17)); PC(17:0/22:6(4Z,7Z,10Z,13Z,16Z,19Z)); PC(17:0/22:6(4Z,7Z,11E,13Z,15E,19Z)-2OH(10S,17)); PC(17:0/22:6(4Z,8Z,10Z,13Z,16Z,19Z)-OH(7)); PC(17:0/22:6(5Z,7Z,10Z,13Z,16Z,19Z)-OH(4)); PC(17:0/22:6(5Z,8E,10Z,13Z,15E,19Z)-2OH(7S, 17S)); PC(17:0/5-iso PGF2VI); PC(17:0/6 keto-PGF1alpha); PC(17:0/LTE4); PC(17:0/PGD1); PC(17:0/PGD2); PC(17:0/PGE1); PC(17:0/PGE2); PC(17:0/PGF1alpha); PC(17:0/PGF2alpha); PC(17:0/PGJ2); PC(17:0/TXB2); PC(17:2(9Z,12Z)/0:0); PC(17:2(9Z,12Z)/22:4(7Z,10Z,13Z,16Z)); PC(18:0/18:1(12Z)-2OH(9,10)); PC(18:0/18:1(12Z)-O(9S,10R)); PC(18:0/18:1(9Z)-O(12,13)); PC(18:0/18:2(10E,12Z)+=O(9)); PC(18:0/18:2(9Z,11E)+=O(13)); PC(18:0/18:3(10,12,15)-OH(9)); PC(18:0/18:3(9,11,15)-OH(13)); PC(18:0/20:3(5Z,11Z,14Z)-O(8,9)); PC(18:0/20:3(5Z,8Z,11Z)-O(14R,15S)); PC(18:0/20:3(5Z,8Z,14Z)-O(11S,12R)); PC(18:0/20:3(6,8,11)-OH(5)); PC(18:0/20:3(8Z,11Z,14Z)-2OH(5,6)); PC(18:0/20:3(8Z,11Z,14Z)-O(5,6)); PC(18:0/20:4(5E,8Z,12Z,14Z)-OH(11R)); PC(18:0/20:4(5Z,7E,11Z,14Z)-OH(9)); PC(18:0/20:4(5Z,8Z,10E,14Z)-OH(12S)); PC(18:0/20:4(5Z,8Z,11Z,13E)+=O(15)); PC(18:0/20:4(5Z,8Z,11Z,13E)-OH(15S)); PC(18:0/20:4(5Z,8Z,11Z,14Z)-OH(16R)); PC(18:0/20:4(5Z,8Z,11Z,14Z)-OH(17)); PC(18:0/20:4(5Z,8Z,11Z,14Z)-OH(18R)); PC(18:0/20:4(5Z,8Z,11Z,14Z)-OH(19S)); PC(18:0/20:4(5Z,8Z,11Z,14Z)-OH(20)); PC(18:0/20:4(6E,8Z,11Z,13E)-2OH(5S,15S)); PC(18:0/20:4(6E,8Z,11Z,14Z)+=O(5)); PC(18:0/20:4(6E,8Z,11Z,14Z)-OH(5S)); PC(18:0/20:4(6Z,8E,10E,14Z)-2OH(5S,12R)); PC(18:0/20:4(7E,9E,11Z,13E)-3OH(5S,6R,15S)); PC(18:0/20:4(8Z,11Z,14Z,17Z)-2OH(5S,6R)); PC(18:0/20:5(5Z,8Z,10E,14Z,17Z)-OH(12)); PC(18:0/20:5(5Z,8Z,11Z,14Z,16E)-OH(18)); PC(18:0/20:5(5Z,8Z,11Z,14Z,16E)-OH(18R)); PC(18:0/20:5(6E,8Z,11Z,14Z,17Z)-OH(5)); PC(18:0/20:5(7Z,9Z,11E,13E,17Z)-3OH(5,6,15)); PC(18:0/22:5(4Z,7Z,10Z,13Z,19Z)-O(16,17)); PC(18:0/22:6(4Z,7Z,10Z,12E,16Z,19Z)-OH(14)); PC(18:0/22:6(4Z,7Z,10Z,13E,15E,19Z)-OH(17)); PC(18:0/22:6(4Z,7Z,11E,13Z,15E,19Z)-2OH(10S,17)); PC(18:0/22:6(4Z,8Z,10Z,13Z,16Z,19Z)-OH(7)); PC(18:0/22:6(5Z,7Z,10Z,13Z,16Z,19Z)-OH(4)); PC(18:0/22:6(5Z,8E,10Z,13Z,15E,19Z)-2OH(7S, 17S)); PC(18:0/5-iso PGF2VI); PC(18:0/6 keto-PGF1alpha); PC(18:0/LTE4); PC(18:0/PGD1); PC(18:0/PGD2); PC(18:0/PGE1); PC(18:0/PGE2); PC(18:0/PGF1alpha); PC(18:0/PGF2alpha); PC(18:0/PGJ2); PC(18:0/TXB2); PC(18:1(11Z)/18:1(12Z)-2OH(9,10)); PC(18:1(11Z)/18:1(12Z)-O(9S,10R)); PC(18:1(11Z)/18:1(9Z)-O(12,13)); PC(18:1(11Z)/18:2(10E,12Z)+=O(9)); PC(18:1(11Z)/18:2(9Z,11E)+=O(13)); PC(18:1(11Z)/18:3(10,12,15)-OH(9)); PC(18:1(11Z)/18:3(9,11,15)-OH(13)); PC(18:1(11Z)/20:3(5Z,11Z,14Z)-O(8,9)); PC(18:1(11Z)/20:3(5Z,8Z,11Z)-O(14R,15S)); PC(18:1(11Z)/20:3(5Z,8Z,14Z)-O(11S,12R)); PC(18:1(11Z)/20:3(6,8,11)-OH(5)); PC(18:1(11Z)/20:3(8Z,11Z,14Z)-2OH(5,6)); PC(18:1(11Z)/20:3(8Z,11Z,14Z)-O(5,6)); PC(18:1(11Z)/20:4(5E,8Z,12Z,14Z)-OH(11R)); PC(18:1(11Z)/20:4(5Z,7E,11Z,14Z)-OH(9)); PC(18:1(11Z)/20:4(5Z,8Z,10E,14Z)-OH(12S)); PC(18:1(11Z)/20:4(5Z,8Z,11Z,13E)+=O(15)); PC(18:1(11Z)/20:4(5Z,8Z,11Z,13E)-OH(15S)); PC(18:1(11Z)/20:4(5Z,8Z,11Z,14Z)-OH(16R)); PC(18:1(11Z)/20:4(5Z,8Z,11Z,14Z)-OH(17)); PC(18:1(11Z)/20:4(5Z,8Z,11Z,14Z)-OH(18R)); PC(18:1(11Z)/20:4(5Z,8Z,11Z,14Z)-OH(19S)); PC(18:1(11Z)/20:4(5Z,8Z,11Z,14Z)-OH(20)); PC(18:1(11Z)/20:4(6E,8Z,11Z,13E)-2OH(5S,15S)); PC(18:1(11Z)/20:4(6E,8Z,11Z,14Z)+=O(5)); PC(18:1(11Z)/20:4(6E,8Z,11Z,14Z)-OH(5S)); PC(18:1(11Z)/20:4(6Z,8E,10E,14Z)-2OH(5S,12R)); PC(18:1(11Z)/20:4(7E,9E,11Z,13E)-3OH(5S,6R,15S)); PC(18:1(11Z)/20:4(8Z,11Z,14Z,17Z)-2OH(5S,6R)); PC(18:1(11Z)/20:5(5Z,8Z,10E,14Z,17Z)-OH(12)); PC(18:1(11Z)/20:5(5Z,8Z,11Z,14Z,16E)-OH(18)); PC(18:1(11Z)/20:5(5Z,8Z,11Z,14Z,16E)-OH(18R)); PC(18:1(11Z)/20:5(6E,8Z,11Z,14Z,17Z)-OH(5)); PC(18:1(11Z)/20:5(7Z,9Z,11E,13E,17Z)-3OH(5,6,15)); PC(18:1(11Z)/22:5(4Z,7Z,10Z,13Z,19Z)-O(16,17)); PC(18:1(11Z)/22:6(4Z,7Z,10Z,12E,16Z,19Z)-OH(14)); PC(18:1(11Z)/22:6(4Z,7Z,10Z,13E,15E,19Z)-OH(17)); PC(18:1(11Z)/22:6(4Z,7Z,11E,13Z,15E,19Z)-2OH(10S,17)); PC(18:1(11Z)/22:6(4Z,8Z,10Z,13Z,16Z,19Z)-OH(7)); PC(18:1(11Z)/22:6(5Z,7Z,10Z,13Z,16Z,19Z)-OH(4)); PC(18:1(11Z)/22:6(5Z,8E,10Z,13Z,15E,19Z)-2OH(7S, 17S)); PC(18:1(11Z)/5-iso PGF2VI); PC(18:1(11Z)/6 keto-PGF1alpha); PC(18:1(11Z)/LTE4); PC(18:1(11Z)/PGD1); PC(18:1(11Z)/PGD2); PC(18:1(11Z)/PGE1); PC(18:1(11Z)/PGE2); PC(18:1(11Z)/PGF1alpha); PC(18:1(11Z)/PGF2alpha); PC(18:1(11Z)/PGJ2); PC(18:1(11Z)/TXB2); PC(18:1(12Z)-2OH(9,10)/14:0); PC(18:1(12Z)-2OH(9,10)/14:1(9Z)); PC(18:1(12Z)-2OH(9,10)/15:0); PC(18:1(12Z)-2OH(9,10)/16:0); PC(18:1(12Z)-2OH(9,10)/16:1(9Z)); PC(18:1(12Z)-2OH(9,10)/17:0); PC(18:1(12Z)-2OH(9,10)/18:0); PC(18:1(12Z)-2OH(9,10)/18:1(11Z)); PC(18:1(12Z)-2OH(9,10)/18:1(9Z)); PC(18:1(12Z)-2OH(9,10)/18:2(9Z,12Z)); PC(18:1(12Z)-2OH(9,10)/18:3(6Z,9Z,12Z)); PC(18:1(12Z)-2OH(9,10)/18:3(9Z,12Z,15Z)); PC(18:1(12Z)-2OH(9,10)/18:4(6Z,9Z,12Z,15Z)); PC(18:1(12Z)-2OH(9,10)/20:0); PC(18:1(12Z)-2OH(9,10)/20:1(11Z)); PC(18:1(12Z)-2OH(9,10)/20:2(11Z,14Z)); PC(18:1(12Z)-2OH(9,10)/20:3(5Z,8Z,11Z)); PC(18:1(12Z)-2OH(9,10)/20:3(8Z,11Z,14Z)); PC(18:1(12Z)-2OH(9,10)/20:4(5Z,8Z,11Z,14Z)); PC(18:1(12Z)-2OH(9,10)/20:4(8Z,11Z,14Z,17Z)); PC(18:1(12Z)-2OH(9,10)/20:5(5Z,8Z,11Z,14Z,17Z)); PC(18:1(12Z)-2OH(9,10)/22:0); PC(18:1(12Z)-2OH(9,10)/22:1(13Z)); PC(18:1(12Z)-2OH(9,10)/22:2(13Z,16Z)); PC(18:1(12Z)-2OH(9,10)/22:3(10Z,13Z,16Z)); PC(18:1(12Z)-2OH(9,10)/22:4(7Z,10Z,13Z,16Z)); PC(18:1(12Z)-2OH(9,10)/22:5(4Z,7Z,10Z,13Z,16Z)); PC(18:1(12Z)-2OH(9,10)/22:5(7Z,10Z,13Z,16Z,19Z)); PC(18:1(12Z)-2OH(9,10)/22:6(4Z,7Z,10Z,13Z,16Z,19Z)); PC(18:1(12Z)-2OH(9,10)/24:0); PC(18:1(12Z)-2OH(9,10)/24:1(15Z)); PC(18:1(12Z)-2OH(9,10)/2:0); PC(18:1(12Z)-2OH(9,10)/DiMe(11,3)); PC(18:1(12Z)-2OH(9,10)/DiMe(11,5)); PC(18:1(12Z)-2OH(9,10)/DiMe(13,5)); PC(18:1(12Z)-2OH(9,10)/DiMe(9,3)); PC(18:1(12Z)-2OH(9,10)/DiMe(9,5)); PC(18:1(12Z)-2OH(9,10)/P-16:0); PC(18:1(12Z)-2OH(9,10)/P-18:0); PC(18:1(12Z)-2OH(9,10)/P-18:1(11Z)); PC(18:1(12Z)-2OH(9,10)/P-18:1(9Z)); PC(18:1(12Z)-O(9S,10R)/14:0); PC(18:1(12Z)-O(9S,10R)/14:1(9Z)); PC(18:1(12Z)-O(9S,10R)/15:0); PC(18:1(12Z)-O(9S,10R)/16:0); PC(18:1(12Z)-O(9S,10R)/16:1(9Z)); PC(18:1(12Z)-O(9S,10R)/17:0); PC(18:1(12Z)-O(9S,10R)/18:0); PC(18:1(12Z)-O(9S,10R)/18:1(11Z)); PC(18:1(12Z)-O(9S,10R)/18:1(9Z)); PC(18:1(12Z)-O(9S,10R)/18:2(9Z,12Z)); PC(18:1(12Z)-O(9S,10R)/18:3(6Z,9Z,12Z)); PC(18:1(12Z)-O(9S,10R)/18:3(9Z,12Z,15Z)); PC(18:1(12Z)-O(9S,10R)/18:4(6Z,9Z,12Z,15Z)); PC(18:1(12Z)-O(9S,10R)/20:0); PC(18:1(12Z)-O(9S,10R)/20:1(11Z)); PC(18:1(12Z)-O(9S,10R)/20:2(11Z,14Z)); PC(18:1(12Z)-O(9S,10R)/20:3(5Z,8Z,11Z)); PC(18:1(12Z)-O(9S,10R)/20:3(8Z,11Z,14Z)); PC(18:1(12Z)-O(9S,10R)/20:4(5Z,8Z,11Z,14Z)); PC(18:1(12Z)-O(9S,10R)/20:4(8Z,11Z,14Z,17Z)); PC(18:1(12Z)-O(9S,10R)/20:5(5Z,8Z,11Z,14Z,17Z)); PC(18:1(12Z)-O(9S,10R)/22:0); PC(18:1(12Z)-O(9S,10R)/22:1(13Z)); PC(18:1(12Z)-O(9S,10R)/22:2(13Z,16Z)); PC(18:1(12Z)-O(9S,10R)/22:3(10Z,13Z,16Z)); PC(18:1(12Z)-O(9S,10R)/22:4(7Z,10Z,13Z,16Z)); PC(18:1(12Z)-O(9S,10R)/22:5(4Z,7Z,10Z,13Z,16Z)); PC(18:1(12Z)-O(9S,10R)/22:5(7Z,10Z,13Z,16Z,19Z)); PC(18:1(12Z)-O(9S,10R)/22:6(4Z,7Z,10Z,13Z,16Z,19Z)); PC(18:1(12Z)-O(9S,10R)/24:0); PC(18:1(12Z)-O(9S,10R)/24:1(15Z)); PC(18:1(12Z)-O(9S,10R)/2:0); PC(18:1(12Z)-O(9S,10R)/DiMe(11,3)); PC(18:1(12Z)-O(9S,10R)/DiMe(11,5)); PC(18:1(12Z)-O(9S,10R)/DiMe(13,5)); PC(18:1(12Z)-O(9S,10R)/DiMe(9,3)); PC(18:1(12Z)-O(9S,10R)/DiMe(9,5)); PC(18:1(12Z)-O(9S,10R)/P-16:0); PC(18:1(12Z)-O(9S,10R)/P-18:0); PC(18:1(12Z)-O(9S,10R)/P-18:1(11Z)); PC(18:1(12Z)-O(9S,10R)/P-18:1(9Z)); PC(18:1(6Z)/0:0); PC(18:1(9Z)-O(12,13)/14:0); PC(18:1(9Z)-O(12,13)/14:1(9Z)); PC(18:1(9Z)-O(12,13)/15:0); PC(18:1(9Z)-O(12,13)/16:0); PC(18:1(9Z)-O(12,13)/16:1(9Z)); PC(18:1(9Z)-O(12,13)/17:0); PC(18:1(9Z)-O(12,13)/18:0); PC(18:1(9Z)-O(12,13)/18:1(11Z)); PC(18:1(9Z)-O(12,13)/18:1(9Z)); PC(18:1(9Z)-O(12,13)/18:2(9Z,12Z)); PC(18:1(9Z)-O(12,13)/18:3(6Z,9Z,12Z)); PC(18:1(9Z)-O(12,13)/18:3(9Z,12Z,15Z)); PC(18:1(9Z)-O(12,13)/18:4(6Z,9Z,12Z,15Z)); PC(18:1(9Z)-O(12,13)/20:0); PC(18:1(9Z)-O(12,13)/20:1(11Z)); PC(18:1(9Z)-O(12,13)/20:2(11Z,14Z)); PC(18:1(9Z)-O(12,13)/20:3(5Z,8Z,11Z)); PC(18:1(9Z)-O(12,13)/20:3(8Z,11Z,14Z)); PC(18:1(9Z)-O(12,13)/20:4(5Z,8Z,11Z,14Z)); PC(18:1(9Z)-O(12,13)/20:4(8Z,11Z,14Z,17Z)); PC(18:1(9Z)-O(12,13)/20:5(5Z,8Z,11Z,14Z,17Z)); PC(18:1(9Z)-O(12,13)/22:0); PC(18:1(9Z)-O(12,13)/22:1(13Z)); PC(18:1(9Z)-O(12,13)/22:2(13Z,16Z)); PC(18:1(9Z)-O(12,13)/22:3(10Z,13Z,16Z)); PC(18:1(9Z)-O(12,13)/22:4(7Z,10Z,13Z,16Z)); PC(18:1(9Z)-O(12,13)/22:5(4Z,7Z,10Z,13Z,16Z)); PC(18:1(9Z)-O(12,13)/22:5(7Z,10Z,13Z,16Z,19Z)); PC(18:1(9Z)-O(12,13)/22:6(4Z,7Z,10Z,13Z,16Z,19Z)); PC(18:1(9Z)-O(12,13)/24:0); PC(18:1(9Z)-O(12,13)/24:1(15Z)); PC(18:1(9Z)-O(12,13)/2:0); PC(18:1(9Z)-O(12,13)/DiMe(11,3)); PC(18:1(9Z)-O(12,13)/DiMe(11,5)); PC(18:1(9Z)-O(12,13)/DiMe(13,5)); PC(18:1(9Z)-O(12,13)/DiMe(9,3)); PC(18:1(9Z)-O(12,13)/DiMe(9,5)); PC(18:1(9Z)-O(12,13)/P-16:0); PC(18:1(9Z)-O(12,13)/P-18:0); PC(18:1(9Z)-O(12,13)/P-18:1(11Z)); PC(18:1(9Z)-O(12,13)/P-18:1(9Z)); PC(18:1(9Z)/17:0); PC(18:1(9Z)/18:1(12Z)-2OH(9,10)); PC(18:1(9Z)/18:1(12Z)-O(9S,10R)); PC(18:1(9Z)/18:1(9Z)-O(12,13)); PC(18:1(9Z)/18:2(10E,12Z)+=O(9)); PC(18:1(9Z)/18:2(6Z,9Z)); PC(18:1(9Z)/18:2(9Z,11E)+=O(13)); PC(18:1(9Z)/18:3(10,12,15)-OH(9)); PC(18:1(9Z)/18:3(9,11,15)-OH(13)); PC(18:1(9Z)/20:3(5Z,11Z,14Z)-O(8,9)); PC(18:1(9Z)/20:3(5Z,8Z,11Z)-O(14R,15S)); PC(18:1(9Z)/20:3(5Z,8Z,14Z)-O(11S,12R)); PC(18:1(9Z)/20:3(6,8,11)-OH(5)); PC(18:1(9Z)/20:3(8Z,11Z,14Z)-2OH(5,6)); PC(18:1(9Z)/20:3(8Z,11Z,14Z)-O(5,6)); PC(18:1(9Z)/20:4(5E,8Z,12Z,14Z)-OH(11R)); PC(18:1(9Z)/20:4(5Z,7E,11Z,14Z)-OH(9)); PC(18:1(9Z)/20:4(5Z,8Z,10E,14Z)-OH(12S)); PC(18:1(9Z)/20:4(5Z,8Z,11Z,13E)+=O(15)); PC(18:1(9Z)/20:4(5Z,8Z,11Z,13E)-OH(15S)); PC(18:1(9Z)/20:4(5Z,8Z,11Z,14Z)-OH(16R)); PC(18:1(9Z)/20:4(5Z,8Z,11Z,14Z)-OH(17)); PC(18:1(9Z)/20:4(5Z,8Z,11Z,14Z)-OH(18R)); PC(18:1(9Z)/20:4(5Z,8Z,11Z,14Z)-OH(19S)); PC(18:1(9Z)/20:4(5Z,8Z,11Z,14Z)-OH(20)); PC(18:1(9Z)/20:4(6E,8Z,11Z,13E)-2OH(5S,15S)); PC(18:1(9Z)/20:4(6E,8Z,11Z,14Z)+=O(5)); PC(18:1(9Z)/20:4(6E,8Z,11Z,14Z)-OH(5S)); PC(18:1(9Z)/20:4(6Z,8E,10E,14Z)-2OH(5S,12R)); PC(18:1(9Z)/20:4(7E,9E,11Z,13E)-3OH(5S,6R,15S)); PC(18:1(9Z)/20:4(8Z,11Z,14Z,17Z)-2OH(5S,6R)); PC(18:1(9Z)/20:5(5Z,8Z,10E,14Z,17Z)-OH(12)); PC(18:1(9Z)/20:5(5Z,8Z,11Z,14Z,16E)-OH(18)); PC(18:1(9Z)/20:5(5Z,8Z,11Z,14Z,16E)-OH(18R)); PC(18:1(9Z)/20:5(6E,8Z,11Z,14Z,17Z)-OH(5)); PC(18:1(9Z)/20:5(7Z,9Z,11E,13E,17Z)-3OH(5,6,15)); PC(18:1(9Z)/22:5(4Z,7Z,10Z,13Z,19Z)-O(16,17)); PC(18:1(9Z)/22:6(4Z,7Z,10Z,12E,16Z,19Z)-OH(14)); PC(18:1(9Z)/22:6(4Z,7Z,10Z,13E,15E,19Z)-OH(17)); PC(18:1(9Z)/22:6(4Z,7Z,11E,13Z,15E,19Z)-2OH(10S,17)); PC(18:1(9Z)/22:6(4Z,8Z,10Z,13Z,16Z,19Z)-OH(7)); PC(18:1(9Z)/22:6(5Z,7Z,10Z,13Z,16Z,19Z)-OH(4)); PC(18:1(9Z)/22:6(5Z,8E,10Z,13Z,15E,19Z)-2OH(7S, 17S)); PC(18:1(9Z)/5-iso PGF2VI); PC(18:1(9Z)/6 keto-PGF1alpha); PC(18:1(9Z)/LTE4); PC(18:1(9Z)/PGD1); PC(18:1(9Z)/PGD2); PC(18:1(9Z)/PGE1); PC(18:1(9Z)/PGE2); PC(18:1(9Z)/PGF1alpha); PC(18:1(9Z)/PGF2alpha); PC(18:1(9Z)/PGJ2); PC(18:1(9Z)/TXB2); PC(18:2(10E,12Z)+=O(9)/14:0); PC(18:2(10E,12Z)+=O(9)/14:1(9Z)); PC(18:2(10E,12Z)+=O(9)/15:0); PC(18:2(10E,12Z)+=O(9)/16:0); PC(18:2(10E,12Z)+=O(9)/16:1(9Z)); PC(18:2(10E,12Z)+=O(9)/17:0); PC(18:2(10E,12Z)+=O(9)/18:0); PC(18:2(10E,12Z)+=O(9)/18:1(11Z)); PC(18:2(10E,12Z)+=O(9)/18:1(9Z)); PC(18:2(10E,12Z)+=O(9)/18:2(9Z,12Z)); PC(18:2(10E,12Z)+=O(9)/18:3(6Z,9Z,12Z)); PC(18:2(10E,12Z)+=O(9)/18:3(9Z,12Z,15Z)); PC(18:2(10E,12Z)+=O(9)/18:4(6Z,9Z,12Z,15Z)); PC(18:2(10E,12Z)+=O(9)/20:0); PC(18:2(10E,12Z)+=O(9)/20:1(11Z)); PC(18:2(10E,12Z)+=O(9)/20:2(11Z,14Z)); PC(18:2(10E,12Z)+=O(9)/20:3(5Z,8Z,11Z)); PC(18:2(10E,12Z)+=O(9)/20:3(8Z,11Z,14Z)); PC(18:2(10E,12Z)+=O(9)/20:4(5Z,8Z,11Z,14Z)); PC(18:2(10E,12Z)+=O(9)/20:4(8Z,11Z,14Z,17Z)); PC(18:2(10E,12Z)+=O(9)/20:5(5Z,8Z,11Z,14Z,17Z)); PC(18:2(10E,12Z)+=O(9)/22:0); PC(18:2(10E,12Z)+=O(9)/22:1(13Z)); PC(18:2(10E,12Z)+=O(9)/22:2(13Z,16Z)); PC(18:2(10E,12Z)+=O(9)/22:3(10Z,13Z,16Z)); PC(18:2(10E,12Z)+=O(9)/22:4(7Z,10Z,13Z,16Z)); PC(18:2(10E,12Z)+=O(9)/22:5(4Z,7Z,10Z,13Z,16Z)); PC(18:2(10E,12Z)+=O(9)/22:5(7Z,10Z,13Z,16Z,19Z)); PC(18:2(10E,12Z)+=O(9)/22:6(4Z,7Z,10Z,13Z,16Z,19Z)); PC(18:2(10E,12Z)+=O(9)/24:0); PC(18:2(10E,12Z)+=O(9)/24:1(15Z)); PC(18:2(10E,12Z)+=O(9)/2:0); PC(18:2(10E,12Z)+=O(9)/DiMe(11,3)); PC(18:2(10E,12Z)+=O(9)/DiMe(11,5)); PC(18:2(10E,12Z)+=O(9)/DiMe(13,5)); PC(18:2(10E,12Z)+=O(9)/DiMe(9,3)); PC(18:2(10E,12Z)+=O(9)/DiMe(9,5)); PC(18:2(10E,12Z)+=O(9)/P-16:0); PC(18:2(10E,12Z)+=O(9)/P-18:0); PC(18:2(10E,12Z)+=O(9)/P-18:1(11Z)); PC(18:2(10E,12Z)+=O(9)/P-18:1(9Z)); PC(18:2(9Z,11E)+=O(13)/14:0); PC(18:2(9Z,11E)+=O(13)/14:1(9Z)); PC(18:2(9Z,11E)+=O(13)/15:0); PC(18:2(9Z,11E)+=O(13)/16:0); PC(18:2(9Z,11E)+=O(13)/16:1(9Z)); PC(18:2(9Z,11E)+=O(13)/17:0); PC(18:2(9Z,11E)+=O(13)/18:0); PC(18:2(9Z,11E)+=O(13)/18:1(11Z)); PC(18:2(9Z,11E)+=O(13)/18:1(9Z)); PC(18:2(9Z,11E)+=O(13)/18:2(9Z,12Z)); PC(18:2(9Z,11E)+=O(13)/18:3(6Z,9Z,12Z)); PC(18:2(9Z,11E)+=O(13)/18:3(9Z,12Z,15Z)); PC(18:2(9Z,11E)+=O(13)/18:4(6Z,9Z,12Z,15Z)); PC(18:2(9Z,11E)+=O(13)/20:0); PC(18:2(9Z,11E)+=O(13)/20:1(11Z)); PC(18:2(9Z,11E)+=O(13)/20:2(11Z,14Z)); PC(18:2(9Z,11E)+=O(13)/20:3(5Z,8Z,11Z)); PC(18:2(9Z,11E)+=O(13)/20:3(8Z,11Z,14Z)); PC(18:2(9Z,11E)+=O(13)/20:4(5Z,8Z,11Z,14Z)); PC(18:2(9Z,11E)+=O(13)/20:4(8Z,11Z,14Z,17Z)); PC(18:2(9Z,11E)+=O(13)/20:5(5Z,8Z,11Z,14Z,17Z)); PC(18:2(9Z,11E)+=O(13)/22:0); PC(18:2(9Z,11E)+=O(13)/22:1(13Z)); PC(18:2(9Z,11E)+=O(13)/22:2(13Z,16Z))

Protein: Phosphatidylinositol transfer protein beta isoform (gene PITPNB, UniProt P48739, HMDBP01672, locus 22q12.1); also called PI-TP-beta, PtdIns transfer protein beta, PtdInsTP beta (part 3 of 10)